model_updatedBiggDatabase (BioSystemsUM/bit-analysis): Reactions with no subsystem (part 1 of 5)
Organism: an organism or community that the file does not name
699 reactions and 354 genes.

1. fc1p c⇌dhap c+lald L c (FCLPA__cytop), EC 4.1.2.17
   fc1p c L-Fuculose 1-phosphate ⇌ lald L c L-Lactaldehyde + dhap c Dihydroxyacetone phosphate  (cytosol)
   Genes: YP_177971

2. dhap c+h c+nadh c→glyc3p c+nad c (G3PD1ir__cytop), EC 1.1.1.94, 1.1.1.8
   h c H+ + nadh c Nicotinamide adenine dinucleotide - reduced + dhap c Dihydroxyacetone phosphate → glyc3p c Glycerol 3-phosphate + nad c Nicotinamide adenine dinucleotide  (cytosol)
   Genes: YP_177700 or NP_215674

3. glyc3p c+0.032chdeacp c+0.442cocdacp c+0.0052ctdeacp c+0.13cpocdacp c+0.295hdeacp c+0.01ocdacp c+0.09tdeacp c→acp c+0.01agly3p LLA c (GAT1_LLA__cytop)
   0.03 2chdeacp c Cis Hexadec 2 enoyl acyl carrier protein + glyc3p c Glycerol 3-phosphate + 0.295 hdeacp c Hexadecanoyl acyl carrier protein + 0.005 2ctdeacp c Cis Tetradec 2 enoyl acyl carrier protein + 0.44 2cocdacp c Cis Octadec 2 enoyl acyl carrier protein + 0.01 ocdacp c Octadecanoyl acyl carrier protein + 0.13 cpocdacp c Cyclopropanoyl octadecanoyl acyl carrier protein + 0.09 tdeacp c Tetradecanoyl acyl carrier protein → 0.01 agly3p LLA c 1 Acyl sn glycerol 3 phosphate lactis specific + acp c Acyl carrier Protein  (cytosol)

4. glyc3p c+mqn7 c⇌dhap c+mql7 c (G3PD4__cytop)
   mqn7_c_Menaquinone 7 C46H64O2 + glyc3p c Glycerol 3-phosphate ⇌ mql7_c_Menaquinol 7 C46H66O2 + dhap c Dihydroxyacetone phosphate  (cytosol)
   Genes: NP_216371 or NP_218210

5. s17bp c⇌dhap c+e4p c (FBA3__cytop), EC 4.1.2.13
   s17bp c Sedoheptulose 1,7-bisphosphate ⇌ dhap c Dihydroxyacetone phosphate + e4p c D-Erythrose 4-phosphate  (cytosol)
   Genes: NP_216791

6. fad c+glyc3p c←dhap c+fadh2 c (G3PD__cytop), EC 1.1.99.5, 1.1.5.3
   fadh2 c Flavin adenine dinucleotide reduced + dhap c Dihydroxyacetone phosphate → fad c Flavin adenine dinucleotide oxidized + glyc3p c Glycerol 3-phosphate  (cytosol)
   Genes: NP_216371 or NP_218210

7. glyc3p c+nadp c⇌dhap c+h c+nadph c (G3PD2__cytop), EC 1.1.1.94
   nadp c Nicotinamide adenine dinucleotide phosphate + glyc3p c Glycerol 3-phosphate ⇌ h c H+ + nadph c Nicotinamide adenine dinucleotide phosphate - reduced + dhap c Dihydroxyacetone phosphate  (cytosol)
   Genes: YP_177700 or NP_215674

8. dhap c+iasp c→2.0h2o c+pi c+quln c (QULNS__cytop), EC 2.5.1.72
   iasp c Iminoaspartate + dhap c Dihydroxyacetone phosphate → pi c Phosphate + 2 h2o c H2O H2O + quln c Quinolinate  (cytosol)
   Genes: NP_216566

9. accoa c+pi c⇌actp c+coa c (PTAr__cytop), EC 2.3.1.8
   pi c Phosphate + accoa c Acetyl-CoA ⇌ actp c Acetyl phosphate + coa c Coenzyme A  (cytosol)
   Genes: NP_217608

10. ac c+atp c⇌actp c+adp c (ACKr__cytop), EC 2.7.2.1, 2.7.2.15
   ac c Acetate + atp c ATP C10H12N5O13P3 ⇌ adp c ADP C10H12N5O10P2 + actp c Acetyl phosphate  (cytosol)
   Genes: NP_215963 or YP_178016

11. accoa c+gly c⇌2aobut c+coa c (GLYAT__cytop), EC 2.3.1.37, 2.3.1.29
   accoa c Acetyl-CoA + gly c Glycine ⇌ 2aobut c L-2-Amino-3-oxobutanoate + coa c Coenzyme A  (cytosol)
   Genes: NP_217595

12. athr L c+nadp c⇌2aobut c+h c+nadph c (ATHRDHr__cytop), EC 1.1.1.381
   nadp c Nicotinamide adenine dinucleotide phosphate + athr L c L-Allo-threonine ⇌ h c H+ + nadph c Nicotinamide adenine dinucleotide phosphate - reduced + 2aobut c L-2-Amino-3-oxobutanoate  (cytosol)
   Genes: NP_217911

13. gthox c+h c+nadph c→2.0gthrd c+nadp c (GTHOr__cytop), EC 1.8.1.7
   h c H+ + nadph c Nicotinamide adenine dinucleotide phosphate - reduced + gthox c Oxidized glutathione → nadp c Nicotinamide adenine dinucleotide phosphate + 2 gthrd c Reduced glutathione  (cytosol)
   Genes: NP_214563 or NP_215383 or NP_216337

14. 2.0gthrd c+scys L c→cys L c+gthox c+h c+so3 c (SCYSSL__cytop)
   2 gthrd c Reduced glutathione + scys L c S-Sulfo-L-cysteine → h c H+ + gthox c Oxidized glutathione + cys L c L-Cysteine + so3 c Sulfite  (cytosol)

15. cys L c+iscs c→ala L c+iscssh c (ICYSDS__cytop)
   iscs c IscS sulfur acceptor protein + cys L c L-Cysteine → iscssh c IscS with bound sulfur + ala L c L-Alanine  (cytosol)
   Genes: NP_217024

16. ala L c+pimACP c→8aonn c+ACP c+co2 c (AOXSr2__cytop), EC 2.3.1.47
   pimACP c Pimeloyl-[acyl-carrier protein] + ala L c L-Alanine → 8aonn c 8-Amino-7-oxononanoate + co2 c CO2 CO2 + ACP c Acyl carrier protein  (cytosol)
   Genes: NP_217595

17. 8aonn c+amet c⇌amob c+dann c (AMAOTr__cytop), EC 2.6.1.62
   8aonn c 8-Amino-7-oxononanoate + amet c S-Adenosyl-L-methionine ⇌ dann c 7,8-Diaminononanoate + amob c S-Adenosyl-4-methylthio-2-oxobutanoate  (cytosol)
   Genes: NP_216446

18. ACP c+accoa c⇌acACP c+coa c (ACOATA__cytop), EC 2.3.1.180, 2.3.1.179, 2.3.1.86, 2.3.1.85, 2.3.1.41, 2.3.1.38
   accoa c Acetyl-CoA + ACP c Acyl carrier protein ⇌ acACP c Acetyl-ACP + coa c Coenzyme A  (cytosol)
   Genes: NP_214926

19. acACP c+h c+malACP c→ACP c+actACP c+co2 c (KAS14__cytop), EC 2.3.1.180, 2.3.1.179, 2.3.1.86, 2.3.1.85, 2.3.1.41
   h c H+ + malACP c Malonyl-[acyl-carrier protein] + acACP c Acetyl-ACP → actACP c Acetoacetyl-ACP + co2 c CO2 CO2 + ACP c Acyl carrier protein  (cytosol)
   Genes: NP_216382 or NP_216329

20. actACP c+h c+nadph c⇌3haACP c+nadp c (3OAR40__cytop), EC 1.1.1.100
   actACP c Acetoacetyl-ACP + h c H+ + nadph c Nicotinamide adenine dinucleotide phosphate - reduced ⇌ nadp c Nicotinamide adenine dinucleotide phosphate + 3haACP c (3R)-3-Hydroxyacyl-[acyl-carrier protein]  (cytosol)
   Genes: NP_218265 or YP_177938 or NP_216962 or NP_216660 or NP_217226 or NP_215662 or NP_216808 or NP_218440 or NP_215955 or NP_218041

21. g6p c+nadp c⇌6pgl c+h c+nadph c (G6PDH2r__cytop), EC 1.1.1.363, 1.1.1.49
   nadp c Nicotinamide adenine dinucleotide phosphate + g6p c D-Glucose 6-phosphate ⇌ h c H+ + nadph c Nicotinamide adenine dinucleotide phosphate - reduced + 6pgl c 6-phospho-D-glucono-1,5-lactone  (cytosol)
   Genes: NP_217561 or NP_215873

22. atp c+cbi c+h c⇌adocbi c+pppi c (CBIAT__cytop), EC 2.5.1.17
   h c H+ + atp c ATP C10H12N5O13P3 + cbi c Cobinamide ⇌ adocbi c Adenosyl cobinamide + pppi c Inorganic triphosphate  (cytosol)
   Genes: NP_216412

23. atp c+ppi c⇌adp c+pppi c (PPK2__cytop)
   ppi c Diphosphate + atp c ATP C10H12N5O13P3 ⇌ adp c ADP C10H12N5O10P2 + pppi c Inorganic triphosphate  (cytosol)
   Genes: NP_218253

24. atp c+cbl1 c+h c⇌adocbl c+pppi c (CBLAT__cytop), EC 2.5.1.17
   h c H+ + cbl1 c Cob(I)alamin + atp c ATP C10H12N5O13P3 ⇌ adocbl c Adenosylcobalamin + pppi c Inorganic triphosphate  (cytosol)
   Genes: NP_216412

25. h c+nadh c+tdec2eACP c→dcaACP c+nad c (EAR100x__cytop)
   tdec2eACP c Trans-Dec-2-enoyl-[acyl-carrier protein] + h c H+ + nadh c Nicotinamide adenine dinucleotide - reduced → nad c Nicotinamide adenine dinucleotide + dcaACP c Decanoyl-ACP (n-C10:0ACP)  (cytosol)
   Genes: YP_177674

26. dcaACP c+h c+malACP c→3oddecACP c+ACP c+co2 c (3OAS120__cytop), EC 2.3.1.86
   h c H+ + malACP c Malonyl-[acyl-carrier protein] + dcaACP c Decanoyl-ACP (n-C10:0ACP) → co2 c CO2 CO2 + ACP c Acyl carrier protein + 3oddecACP c 3-Oxododecanoyl-[acyl-carrier protein]  (cytosol)
   Genes: NP_216382 or NP_216329

27. 3oddecACP c+h c+nadph c⇌3hddecACP c+nadp c (3OAR120__cytop), EC 1.1.1.100, 2.3.1.86, 2.3.1.85
   h c H+ + nadph c Nicotinamide adenine dinucleotide phosphate - reduced + 3oddecACP c 3-Oxododecanoyl-[acyl-carrier protein] ⇌ nadp c Nicotinamide adenine dinucleotide phosphate + 3hddecACP c (R)-3-Hydroxydodecanoyl-[acyl-carrier protein]  (cytosol)
   Genes: NP_218265 or YP_177938 or NP_216962 or NP_216660 or NP_217226 or NP_215662 or NP_216808 or NP_218440 or NP_215955 or NP_218041

28. 3ooctdACP c+h c+nadph c⇌3hoctaACP c+nadp c (3OAR180__cytop), EC 1.1.1.100
   h c H+ + nadph c Nicotinamide adenine dinucleotide phosphate - reduced + 3ooctdACP c 3-Oxooctadecanoyl-[acyl-carrier protein] ⇌ 3hoctaACP c (R)-3-Hydroxyoctadecanoyl-[acyl-carrier protein] + nadp c Nicotinamide adenine dinucleotide phosphate  (cytosol)
   Genes: NP_218265 or YP_177938 or NP_216962 or NP_216660 or NP_217226 or NP_215662 or NP_216808 or NP_218440 or NP_215955 or NP_218041

29. ggbutal c+h2o c+nadp c⇌gg4abut c+2.0h c+nadph c (GGGABADr__cytop)
   nadp c Nicotinamide adenine dinucleotide phosphate + ggbutal c Gamma-glutamyl-gamma-butyraldehyde + h2o c H2O H2O ⇌ 2 h c H+ + nadph c Nicotinamide adenine dinucleotide phosphate - reduced + gg4abut c Gamma-glutamyl-gamma aminobutyric acid  (cytosol)
   Genes: NP_217224 or NP_217947 or YP_177979 or NP_217554 or NP_218275 or NP_217896 or NP_216897 or NP_216437

30. 23dhb c+atp c+h c→23dhba c+ppi c (DHBS__cytop), EC 2.7.7.58
   h c H+ + 23dhb c 2,3-Dihydroxybenzoate + atp c ATP C10H12N5O13P3 → 23dhba c (2,3-Dihydroxybenzoyl)adenylate + ppi c Diphosphate  (cytosol)
   Genes: NP_214546 or NP_215958 or NP_216312 or NP_218352 or NP_216662

31. g1p c+h c+utp c⇌ppi c+udpg c (GALUi__cytop), EC 2.7.7.64, 2.7.7.9
   utp c UTP C9H11N2O15P3 + h c H+ + g1p c D-Glucose 1-phosphate ⇌ ppi c Diphosphate + udpg c UDPglucose  (cytosol)
   Genes: NP_215951

32. atp c+h c+nmn c⇌nad c+ppi c (NMNAT__cytop), EC 2.7.7.18, 2.7.7.1
   nmn c NMN C11H14N2O8P + h c H+ + atp c ATP C10H12N5O13P3 ⇌ nad c Nicotinamide adenine dinucleotide + ppi c Diphosphate  (cytosol)
   Genes: NP_215905 or NP_216712

33. btal c+h2o c+nad c→but c+2.0h c+nadh c (ALDD4__cytop)
   btal c Butanal C4H8O + nad c Nicotinamide adenine dinucleotide + h2o c H2O H2O → 2 h c H+ + nadh c Nicotinamide adenine dinucleotide - reduced + but c Butyrate (n-C4:0)  (cytosol)

34. h c+malACP c→acACP c+co2 c (MACPD__cytop), EC 4.1.1.87
   h c H+ + malACP c Malonyl-[acyl-carrier protein] → co2 c CO2 CO2 + acACP c Acetyl-ACP  (cytosol)
   Genes: NP_216382

35. glx c+h c+nadh c→glyclt c+nad c (GLYCLTDx__cytop), EC 1.1.1.79, 1.1.1.29, 1.1.1.26
   h c H+ + nadh c Nicotinamide adenine dinucleotide - reduced + glx c Glyoxylate → nad c Nicotinamide adenine dinucleotide + glyclt c Glycolate C2H3O3  (cytosol)
   Genes: NP_216922

36. 2oph c+2.0atp c+3.0h2o c+nad c→2ohph c+2.0adp c+3.0h c+nadh c+2.0pi c (OPHHX3__cytop)
   nad c Nicotinamide adenine dinucleotide + 2oph c 2-Octaprenylphenol + 2 atp c ATP C10H12N5O13P3 + 3 h2o c H2O H2O → 2 pi c Phosphate + 2 adp c ADP C10H12N5O10P2 + 3 h c H+ + nadh c Nicotinamide adenine dinucleotide - reduced + 2ohph c 2-Octaprenyl-6-hydroxyphenol  (cytosol)

37. 3oddcoa c+h c+nadh c⇌3hddcoa c+nad c (HACD5__cytop), EC 1.1.1.211, 1.1.1.35
   h c H+ + nadh c Nicotinamide adenine dinucleotide - reduced + 3oddcoa c 3-Oxododecanoyl-CoA ⇌ 3hddcoa c (S)-3-Hydroxydodecanoyl-CoA + nad c Nicotinamide adenine dinucleotide  (cytosol)
   Genes: YP_178004

38. 3hddcoa c+nad c→3oddcoa c+h c+nadh c (HACD5i__cytop), EC 1.1.1.211, 1.1.1.35
   3hddcoa c (S)-3-Hydroxydodecanoyl-CoA + nad c Nicotinamide adenine dinucleotide → h c H+ + nadh c Nicotinamide adenine dinucleotide - reduced + 3oddcoa c 3-Oxododecanoyl-CoA  (cytosol)
   Genes: YP_178004

39. accoa c+dcacoa c⇌3oddcoa c+coa c (ACACT5r__cytop), EC 2.3.1.9
   accoa c Acetyl-CoA + dcacoa c Decanoyl-CoA (n-C10:0CoA) ⇌ 3oddcoa c 3-Oxododecanoyl-CoA + coa c Coenzyme A  (cytosol)
   Genes: NP_215200 or NP_216736 or NP_218141 or YP_177985 or NP_214930 or NP_215087

40. coa c+oxadpcoa c→accoa c+succoa c (3OXCOAT__cytop), EC 2.3.1.16, 2.3.1.174
   oxadpcoa c 3-Oxoadipyl-CoA + coa c Coenzyme A → accoa c Acetyl-CoA + succoa c Succinyl-CoA  (cytosol)
   Genes: NP_215200 or NP_216736 or NP_218141 or YP_177985 or NP_214930 or NP_215087

41. accoa c+gam1p c→acgam1p c+coa c+h c (G1PACT__cytop), EC 2.3.1.4, 2.3.1.157
   accoa c Acetyl-CoA + gam1p c D-Glucosamine 1-phosphate → h c H+ + acgam1p c N-Acetyl-D-glucosamine 1-phosphate + coa c Coenzyme A  (cytosol)
   Genes: NP_216014

42. acgam1p c+h c+utp c→ppi c+uacgam c (UAGDP__cytop), EC 2.7.7.23
   utp c UTP C9H11N2O15P3 + h c H+ + acgam1p c N-Acetyl-D-glucosamine 1-phosphate → uacgam c UDP-N-acetyl-D-glucosamine + ppi c Diphosphate  (cytosol)
   Genes: NP_216014

43. atp c+h c+nicrnt c⇌dnad c+ppi c (NNATr__cytop), EC 2.7.7.18, 2.7.7.1
   h c H+ + nicrnt c Nicotinate D-ribonucleotide + atp c ATP C10H12N5O13P3 ⇌ dnad c Deamino-NAD+ + ppi c Diphosphate  (cytosol)
   Genes: NP_215905

44. h2o c+ppi c→h c+2.0pi c (PPA__cytop), EC 3.6.1.1
   ppi c Diphosphate + h2o c H2O H2O → 2 pi c Phosphate + h c H+  (cytosol)
   Genes: NP_215872

45. akg c+cys L c+h c⇌glu L c+mercppyr c (ASPTA4__cytop)
   akg c 2-Oxoglutarate + h c H+ + cys L c L-Cysteine ⇌ glu L c L-Glutamate + mercppyr c Mercaptopyruvate  (cytosol)
   Genes: NP_215795 or NP_216159 or NP_217059

46. acorn c+glu L c⇌acglu c+orn L c (ORNTAC_1__cytop), EC 2.3.1.35
   glu L c L-Glutamate + acorn c N2-Acetyl-L-ornithine ⇌ acglu c N-Acetyl-L-glutamate + orn__L_c_L Ornithine C5H13N2O2  (cytosol)
   Genes: NP_217751

47. acglu c+atp c→acg5p c+adp c (ACGK__cytop), EC 2.7.2.8
   acglu c N-Acetyl-L-glutamate + atp c ATP C10H12N5O13P3 → adp c ADP C10H12N5O10P2 + acg5p c N-Acetyl-L-glutamyl 5-phosphate  (cytosol)
   Genes: YP_177746

48. acg5sa c+nadp c+pi c⇌acg5p c+h c+nadph c (AGPR__cytop), EC 1.2.1.38
   pi c Phosphate + nadp c Nicotinamide adenine dinucleotide phosphate + acg5sa c N-Acetyl-L-glutamate 5-semialdehyde ⇌ acg5p c N-Acetyl-L-glutamyl 5-phosphate + h c H+ + nadph c Nicotinamide adenine dinucleotide phosphate - reduced  (cytosol)
   Genes: NP_217119

49. 3ohcoa c+h c+nadh c⇌3hhcoa c+nad c (HACD2__cytop), EC 1.1.1.211, 1.1.1.35
   h c H+ + nadh c Nicotinamide adenine dinucleotide - reduced + 3ohcoa c 3-Oxohexanoyl-CoA ⇌ 3hhcoa c (S)-3-Hydroxyhexanoyl-CoA + nad c Nicotinamide adenine dinucleotide  (cytosol)
   Genes: YP_178004

50. 3hhcoa c+nad c→3ohcoa c+h c+nadh c (HACD2i__cytop), EC 1.1.1.211, 1.1.1.35
   3hhcoa c (S)-3-Hydroxyhexanoyl-CoA + nad c Nicotinamide adenine dinucleotide → h c H+ + nadh c Nicotinamide adenine dinucleotide - reduced + 3ohcoa c 3-Oxohexanoyl-CoA  (cytosol)
   Genes: YP_178004

51. accoa c+btcoa c⇌3ohcoa c+coa c (ACACT2r__cytop), EC 2.3.1.9, 2.3.1.16
   accoa c Acetyl-CoA + btcoa c Butanoyl-CoA ⇌ 3ohcoa c 3-Oxohexanoyl-CoA + coa c Coenzyme A  (cytosol)
   Genes: NP_215200 or NP_216736 or NP_218141 or YP_177985 or NP_214930 or NP_215087

52. 2.0accoa c⇌aacoa c+coa c (ACACT1r__cytop), EC 2.3.1.9
   2 accoa c Acetyl-CoA ⇌ aacoa c Acetoacetyl-CoA + coa c Coenzyme A  (cytosol)
   Genes: NP_215200 or NP_216736 or NP_218141 or YP_177985 or NP_214930 or NP_215087

53. aacoa c+h c+nadh c⇌3hbcoa c+nad c (HACD1__cytop), EC 1.1.1.35
   h c H+ + nadh c Nicotinamide adenine dinucleotide - reduced + aacoa c Acetoacetyl-CoA ⇌ 3hbcoa c (S)-3-Hydroxybutanoyl-CoA + nad c Nicotinamide adenine dinucleotide  (cytosol)
   Genes: YP_178004

54. 3hbcoa c⇌b2coa c+h2o c (ECOAH1__cytop), EC 4.2.1.150, 4.2.1.17, 4.2.1.55
   3hbcoa c (S)-3-Hydroxybutanoyl-CoA ⇌ b2coa c Crotonoyl-CoA + h2o c H2O H2O  (cytosol)
   Genes: YP_178004

55. 3hbcoa c+nad c→aacoa c+h c+nadh c (HACD1i__cytop), EC 1.1.1.35
   3hbcoa c (S)-3-Hydroxybutanoyl-CoA + nad c Nicotinamide adenine dinucleotide → h c H+ + nadh c Nicotinamide adenine dinucleotide - reduced + aacoa c Acetoacetyl-CoA  (cytosol)
   Genes: YP_178004

56. 2cpr5p c+h c→3ig3p c+co2 c+h2o c (IGPS__cytop), EC 4.1.1.48
   2cpr5p c 1-(2-Carboxyphenylamino)-1-deoxy-D-ribulose 5-phosphate + h c H+ → co2 c CO2 CO2 + 3ig3p c C'-(3-Indolyl)-glycerol 3-phosphate + h2o c H2O H2O  (cytosol)
   Genes: NP_216553

57. dhor S c+h2o c⇌cbasp c+h c (DHORTS__cytop), EC 3.5.2.3
   dhor S c (S)-Dihydroorotate + h2o c H2O H2O ⇌ h c H+ + cbasp c N-Carbamoyl-L-aspartate  (cytosol)
   Genes: NP_218175

58. h c+hexacp c+malacp c→co2 c+3oxocacp c+acp c (MCMAT3__cytop)
   h c H+ + hexacp c Hexanoyl acyl carrier protein + malacp_c_Malonyl acyl carrier protein → co2 c CO2 CO2 + 3oxocacp c 3 Oxooctanoyl acyl carrier protein + acp c Acyl carrier Protein  (cytosol)
   Genes: NP_216382 or NP_216329

59. h c+nadph c+3oxocacp c→nadp c+3hocacp c (HOCR3__cytop)
   h c H+ + nadph c Nicotinamide adenine dinucleotide phosphate - reduced + 3oxocacp c 3 Oxooctanoyl acyl carrier protein → nadp c Nicotinamide adenine dinucleotide phosphate + 3hocacp c 3 Hydroxyoctanoyl acyl carrier protein  (cytosol)
   Genes: NP_218265 or NP_216660 or NP_217226 or NP_215679 or NP_215599 or NP_216808 or NP_218440 or NP_215455

60. 6pgc c+nadp c→co2 c+nadph c+ru5p D c (GND__cytop), EC 1.1.1.44, 1.1.1.351
   nadp c Nicotinamide adenine dinucleotide phosphate + 6pgc c 6-Phospho-D-gluconate → nadph c Nicotinamide adenine dinucleotide phosphate - reduced + co2 c CO2 CO2 + ru5p D c D-Ribulose 5-phosphate  (cytosol)
   Genes: NP_218114 or NP_217159

61. gslnt c+nadph c→gthrd c+nadp c+seln c (SELGTHR3__cytop)
   nadph c Nicotinamide adenine dinucleotide phosphate - reduced + gslnt c Glutathiolselenolate → nadp c Nicotinamide adenine dinucleotide phosphate + seln c Selenide + gthrd c Reduced glutathione  (cytosol)

62. 4.0gthrd c+2.0h c+slnt c→dgslnt c+gthox c+3.0h2o c (SELGTHR__cytop)
   2 h c H+ + 4 gthrd c Reduced glutathione + slnt c Selenite → gthox c Oxidized glutathione + dgslnt c Selenodiglutathione + 3 h2o c H2O H2O  (cytosol)

63. dgslnt c+h c+nadph c→gslnt c+gthrd c+nadp c (SELGTHR2__cytop)
   h c H+ + nadph c Nicotinamide adenine dinucleotide phosphate - reduced + dgslnt c Selenodiglutathione → gslnt c Glutathiolselenolate + nadp c Nicotinamide adenine dinucleotide phosphate + gthrd c Reduced glutathione  (cytosol)

64. h2o c+nadp c+ppal c→2.0h c+nadph c+ppa c (ALDD3y__cytop)
   nadp c Nicotinamide adenine dinucleotide phosphate + h2o c H2O H2O + ppal c Propanal → 2 h c H+ + nadph c Nicotinamide adenine dinucleotide phosphate - reduced + ppa c Propionate (n-C3:0)  (cytosol)
   Genes: NP_217224 or NP_217947 or YP_177979 or NP_217554 or NP_218275 or NP_217896 or NP_216897 or NP_216437

65. dxyl5p c+h c+nadph c→2me4p c+nadp c (DXPRIi__cytop), EC 1.1.1.267
   h c H+ + nadph c Nicotinamide adenine dinucleotide phosphate - reduced + dxyl5p c 1-deoxy-D-xylulose 5-phosphate → 2me4p c 2-C-methyl-D-erythritol 4-phosphate + nadp c Nicotinamide adenine dinucleotide phosphate  (cytosol)
   Genes: NP_216633

66. 3ooctACP c+h c+nadph c⇌3hoctACP c+nadp c (3OAR80__cytop), EC 1.1.1.100, 2.3.1.86, 2.3.1.85
   h c H+ + nadph c Nicotinamide adenine dinucleotide phosphate - reduced + 3ooctACP c 3-Oxooctanoyl-[acyl-carrier protein] ⇌ 3hoctACP c (R)-3-Hydroxyoctanoyl-[acyl-carrier protein] + nadp c Nicotinamide adenine dinucleotide phosphate  (cytosol)
   Genes: NP_218265 or YP_177938 or NP_216962 or NP_216660 or NP_217226 or NP_215662 or NP_216808 or NP_218440 or NP_215955 or NP_218041

67. mlthf c+nadp c⇌methf c+nadph c (MTHFD__cytop), EC 1.5.1.5
   nadp c Nicotinamide adenine dinucleotide phosphate + mlthf c 5,10-Methylenetetrahydrofolate ⇌ nadph c Nicotinamide adenine dinucleotide phosphate - reduced + methf c 5,10-Methenyltetrahydrofolate  (cytosol)
   Genes: NP_214588

68. h2o c+methf c⇌10fthf c+h c (MTHFC__cytop), EC 3.5.4.9, 1.5.1.15
   h2o c H2O H2O + methf c 5,10-Methenyltetrahydrofolate ⇌ h c H+ + 10fthf c 10-Formyltetrahydrofolate  (cytosol)
   Genes: NP_214588

69. 10fthf c+gar c⇌fgam c+h c+thf c (GARFT__cytop), EC 2.1.2.2
   gar c N1-(5-Phospho-D-ribosyl)glycinamide + 10fthf c 10-Formyltetrahydrofolate ⇌ h c H+ + thf c 5,6,7,8-Tetrahydrofolate + fgam c N2-Formyl-N1-(5-phospho-D-ribosyl)glycinamide  (cytosol)
   Genes: NP_217211

70. h c+nadph c+opmeACP c→hpmeACP c+nadp c (OPMEACPR__cytop)
   h c H+ + nadph c Nicotinamide adenine dinucleotide phosphate - reduced + opmeACP c 3-Oxo-pimeloyl-[acyl-carrier protein] methyl ester → nadp c Nicotinamide adenine dinucleotide phosphate + hpmeACP c 3-Hydroxypimeloyl-[acyl-carrier protein] methyl ester  (cytosol)
   Genes: NP_218265 or YP_177938 or NP_216962 or NP_216660 or NP_217226 or NP_215662 or NP_216808 or NP_218440 or NP_215955 or NP_218041

71. icit c+nadp c⇌akg c+co2 c+nadph c (ICDHyr__cytop), EC 1.1.1.42
   icit c Isocitrate + nadp c Nicotinamide adenine dinucleotide phosphate ⇌ akg c 2-Oxoglutarate + nadph c Nicotinamide adenine dinucleotide phosphate - reduced + co2 c CO2 CO2  (cytosol)
   Genes: NP_217139

72. akg c+h c+ichor c→2shchc c+co2 c+pyr c (2S6HCCi__cytop), EC 4.1.1.71, 4.2.99.20, 2.2.1.9, 2.5.1.64
   akg c 2-Oxoglutarate + h c H+ + ichor c Isochorismate → co2 c CO2 CO2 + 2shchc c 2-Succinyl-6-hydroxy-2,4-cyclohexadiene-1-carboxylate + pyr c Pyruvate  (cytosol)
   Genes: NP_215737

73. h2o c+pyr c+q8 c→ac c+co2 c+q8h2 c (POX__cytop)
   pyr c Pyruvate + q8 c Ubiquinone-8 + h2o c H2O H2O → ac c Acetate + co2 c CO2 CO2 + q8h2 c Ubiquinol-8  (cytosol)
   Genes: YP_177814

74. ac c+atp c+coa c→accoa c+amp c+ppi c (ACS__cytop), EC 6.2.1.1
   ac c Acetate + atp c ATP C10H12N5O13P3 + coa c Coenzyme A → amp c AMP C10H12N5O7P + accoa c Acetyl-CoA + ppi c Diphosphate  (cytosol)
   Genes: NP_214592

75. accoa c+glx c+h2o c→coa c+h c+mal L c (MALS__cytop), EC 2.3.3.9
   accoa c Acetyl-CoA + glx c Glyoxylate + h2o c H2O H2O → h c H+ + mal L c L-Malate + coa c Coenzyme A  (cytosol)
   Genes: NP_216968

76. accoa c+ddcacoa c⇌3otdcoa c+coa c (ACACT6r__cytop), EC 2.3.1.9, 2.3.1.16
   accoa c Acetyl-CoA + ddcacoa c Dodecanoyl-CoA (n-C12:0CoA) ⇌ 3otdcoa c 3-Oxotetradecanoyl-CoA + coa c Coenzyme A  (cytosol)
   Genes: NP_215200 or NP_216736 or NP_218141 or YP_177985 or NP_214930 or NP_215087

77. 3otdcoa c+h c+nadh c⇌3htdcoa c+nad c (HACD6__cytop), EC 1.1.1.211, 1.1.1.35
   h c H+ + nadh c Nicotinamide adenine dinucleotide - reduced + 3otdcoa c 3-Oxotetradecanoyl-CoA ⇌ nad c Nicotinamide adenine dinucleotide + 3htdcoa c (S)-3-Hydroxytetradecanoyl-CoA  (cytosol)
   Genes: YP_178004

78. 3htdcoa c+nad c→3otdcoa c+h c+nadh c (HACD6i__cytop), EC 1.1.1.211, 1.1.1.35
   nad c Nicotinamide adenine dinucleotide + 3htdcoa c (S)-3-Hydroxytetradecanoyl-CoA → h c H+ + nadh c Nicotinamide adenine dinucleotide - reduced + 3otdcoa c 3-Oxotetradecanoyl-CoA  (cytosol)
   Genes: YP_178004

79. h c+h2mb4p c+nadh c→h2o c+ipdp c+nad c (IPDPS__cytop), EC 1.17.1.2
   h c H+ + nadh c Nicotinamide adenine dinucleotide - reduced + h2mb4p c 1-hydroxy-2-methyl-2-(E)-butenyl 4-diphosphate → nad c Nicotinamide adenine dinucleotide + ipdp c Isopentenyl diphosphate + h2o c H2O H2O  (cytosol)
   Genes: NP_217373 or YP_177773

80. ipdp c⇌dmpp c (IPDDI__cytop), EC 5.3.3.2
   ipdp c Isopentenyl diphosphate ⇌ dmpp c Dimethylallyl diphosphate  (cytosol)
   Genes: NP_216511

81. frdp c+8.0ipdp c→8.0ppi c+udcpdp c (UDCPDPS__cytop), EC 2.5.1.31
   frdp c Farnesyl diphosphate + 8 ipdp c Isopentenyl diphosphate → 8 ppi c Diphosphate + udcpdp c Undecaprenyl diphosphate  (cytosol)
   Genes: NP_217847 or NP_214978

82. atp c+pi c⇌adp c+ppi c (PPK__cytop)
   pi c Phosphate + atp c ATP C10H12N5O13P3 ⇌ adp c ADP C10H12N5O10P2 + ppi c Diphosphate  (cytosol)
   Genes: NP_218253

83. h c+nac c+prpp c⇌nicrnt c+ppi c (NAPRT__cytop), EC 2.4.2.11
   h c H+ + nac c Nicotinate + prpp c 5-Phospho-alpha-D-ribose 1-diphosphate ⇌ nicrnt c Nicotinate D-ribonucleotide + ppi c Diphosphate  (cytosol)
   Genes: NP_216940

84. dmbzid c+nicrnt c→5prdmbz c+h c+nac c (NNDMBRT__cytop), EC 2.4.2.21
   nicrnt c Nicotinate D-ribonucleotide + dmbzid c 5,6-Dimethylbenzimidazole → h c H+ + nac c Nicotinate + 5prdmbz c N1-(5-Phospho-alpha-D-ribosyl)-5,6-dimethylbenzimidazole  (cytosol)
   Genes: NP_215059

85. dttp c+g1p c+h c→dtdpglu c+ppi c (G1PTT__cytop), EC 2.7.7.24
   h c H+ + g1p c D-Glucose 1-phosphate + dttp c DTTP C10H13N2O14P3 → ppi c Diphosphate + dtdpglu c DTDPglucose  (cytosol)
   Genes: YP_178003

86. dtdpglu c→dtdp4d6dg c+h2o c (TDPGDH__cytop), EC 4.2.1.46
   dtdpglu c DTDPglucose → dtdp4d6dg c DTDP-4-dehydro-6-deoxy-D-glucose + h2o c H2O H2O  (cytosol)
   Genes: NP_217223 or NP_215054

87. dtdp4d6dg c→dtdp4d6dm c (TDPDRE__cytop), EC 5.1.3.13
   dtdp4d6dg c DTDP-4-dehydro-6-deoxy-D-glucose → dtdp4d6dm c DTDP-4-dehydro-6-deoxy-L-mannose  (cytosol)
   Genes: YP_177887

88. dtdp4d6dm c+h c+nadph c→dtdprmn c+nadp c (TDPDRR__cytop), EC 1.1.1.133
   dtdp4d6dm c DTDP-4-dehydro-6-deoxy-L-mannose + h c H+ + nadph c Nicotinamide adenine dinucleotide phosphate - reduced → nadp c Nicotinamide adenine dinucleotide phosphate + dtdprmn c DTDP-L-rhamnose  (cytosol)
   Genes: NP_217749

89. 23dhmb c+nadp c⇌alac S c+h c+nadph c (KARA1__cytop), EC 1.1.1.86, 1.1.1.383
   23dhmb c (R)-2,3-Dihydroxy-3-methylbutanoate + nadp c Nicotinamide adenine dinucleotide phosphate ⇌ h c H+ + nadph c Nicotinamide adenine dinucleotide phosphate - reduced + alac S c (S)-2-Acetolactate  (cytosol)
   Genes: NP_216130

90. alac S c+h c+0.5o2 c→co2 c+h2o c+diact c (ALOX__cytop)
   h c H+ + alac S c (S)-2-Acetolactate + 0.5 o2 c O2 O2 → diact_c_Diacetyl C4H6O2 + co2 c CO2 CO2 + h2o c H2O H2O  (cytosol)

91. 4.0h c+uppg3 c→4.0co2 c+cpppg3 c (UPPDC1__cytop), EC 4.1.1.37
   4 h c H+ + uppg3 c Uroporphyrinogen III → 4 co2 c CO2 CO2 + cpppg3 c Coproporphyrinogen III  (cytosol)
   Genes: NP_215758

92. cpppg3 c+2.0h c+o2 c→2.0co2 c+2.0h2o c+pppg9 c (CPPPGO__cytop), EC 1.3.3.3
   2 h c H+ + cpppg3 c Coproporphyrinogen III + o2 c O2 O2 → 2 co2 c CO2 CO2 + 2 h2o c H2O H2O + pppg9 c Protoporphyrinogen IX  (cytosol)
   Genes: NP_216703

93. 2.0h c+mobd c+mptamp c→amp c+cu2 c+h2o c+moco c (MOCOS__cytop)
   mptamp c Adenylated molybdopterin + 2 h c H+ + mobd c Molybdate → amp c AMP C10H12N5O7P + moco c Molybdenum cofactor + cu2 c Copper + h2o c H2O H2O  (cytosol)
   Genes: NP_218166 or NP_215993

94. moco c+mptamp c→amp c+bmoco c+cu2 c (BMOCOS__cytop)
   mptamp c Adenylated molybdopterin + moco c Molybdenum cofactor → amp c AMP C10H12N5O7P + cu2 c Copper + bmoco c Bis-molybdenum cofactor  (cytosol)
   Genes: NP_218166 or NP_215993

95. 2.0glx c+h c→2h3oppan c+co2 c (GLXCL__cytop), EC 4.1.1.47
   h c H+ + 2 glx c Glyoxylate → co2 c CO2 CO2 + 2h3oppan c 2-Hydroxy-3-oxopropanoate  (cytosol)
   Genes: NP_215011 or NP_217017 or YP_177814

96. 2h3oppan c+h c+nadh c⇌glyc R c+nad c (TRSARr__cytop), EC 1.1.1.60
   h c H+ + nadh c Nicotinamide adenine dinucleotide - reduced + 2h3oppan c 2-Hydroxy-3-oxopropanoate ⇌ glyc R c (R)-Glycerate + nad c Nicotinamide adenine dinucleotide  (cytosol)
   Genes: NP_217788

97. atp c+glyc R c→3pg c+adp c+h c (GLYCK__cytop), EC 2.7.1.31
   glyc R c (R)-Glycerate + atp c ATP C10H12N5O13P3 → adp c ADP C10H12N5O10P2 + h c H+ + 3pg c 3-Phospho-D-glycerate  (cytosol)
   Genes: NP_217216

98. 3pg c+atp c⇌13dpg c+adp c (PGK__cytop), EC 2.7.2.3
   3pg c 3-Phospho-D-glycerate + atp c ATP C10H12N5O13P3 ⇌ 13dpg c 3-Phospho-D-glyceroyl phosphate + adp c ADP C10H12N5O10P2  (cytosol)
   Genes: NP_217931

99. g3p c+nad c+pi c⇌13dpg c+h c+nadh c (GAPD__cytop), EC 1.2.1.59, 1.2.1.12
   pi c Phosphate + g3p c Glyceraldehyde 3-phosphate + nad c Nicotinamide adenine dinucleotide ⇌ 13dpg c 3-Phospho-D-glyceroyl phosphate + h c H+ + nadh c Nicotinamide adenine dinucleotide - reduced  (cytosol)
   Genes: NP_214950

100. h c+nadph c+tddec2eACP c→ddcaACP c+nadp c (EAR120y__cytop), EC 2.3.1.86
   h c H+ + nadph c Nicotinamide adenine dinucleotide phosphate - reduced + tddec2eACP c Trans-Dodec-2-enoyl-[acyl-carrier protein] → nadp c Nicotinamide adenine dinucleotide phosphate + ddcaACP c Dodecanoyl-ACP (n-C12:0ACP)  (cytosol)
   Genes: YP_177674

101. ddcaACP c+h c+malACP c→3omrsACP c+ACP c+co2 c (3OAS140__cytop), EC 2.3.1.86
   h c H+ + malACP c Malonyl-[acyl-carrier protein] + ddcaACP c Dodecanoyl-ACP (n-C12:0ACP) → co2 c CO2 CO2 + ACP c Acyl carrier protein + 3omrsACP c 3-Oxotetradecanoyl-[acyl-carrier protein]  (cytosol)
   Genes: NP_216382 or NP_216329

102. 3omrsACP c+h c+nadph c⇌3hmrsACP c+nadp c (3OAR140__cytop), EC 1.1.1.100, 2.3.1.86, 2.3.1.85
   h c H+ + nadph c Nicotinamide adenine dinucleotide phosphate - reduced + 3omrsACP c 3-Oxotetradecanoyl-[acyl-carrier protein] ⇌ nadp c Nicotinamide adenine dinucleotide phosphate + 3hmrsACP c (R)-3-Hydroxytetradecanoyl-[acyl-carrier protein]  (cytosol)
   Genes: NP_218265 or YP_177938 or NP_216962 or NP_216660 or NP_217226 or NP_215662 or NP_216808 or NP_218440 or NP_215955 or NP_218041

103. nadp c+ser L c⇌2amsa c+h c+nadph c (LSERDHr__cytop), EC 1.1.1.276
   nadp c Nicotinamide adenine dinucleotide phosphate + ser L c L-Serine ⇌ h c H+ + nadph c Nicotinamide adenine dinucleotide phosphate - reduced + 2amsa c 2-Aminomalonate semialdehyde  (cytosol)
   Genes: NP_217911

104. nadp c+ser D c⇌2amsa c+h c+nadph c (DSERDHr__cytop)
   nadp c Nicotinamide adenine dinucleotide phosphate + ser D c D-Serine ⇌ h c H+ + nadph c Nicotinamide adenine dinucleotide phosphate - reduced + 2amsa c 2-Aminomalonate semialdehyde  (cytosol)
   Genes: NP_217911

105. atp c+fmn c+h c→fad c+ppi c (FMNAT__cytop), EC 2.7.7.2
   h c H+ + fmn c FMN C17H19N4O9P + atp c ATP C10H12N5O13P3 → fad c Flavin adenine dinucleotide oxidized + ppi c Diphosphate  (cytosol)
   Genes: NP_215702

106. h2o c+nad c+2mbald c⇌2.0h c+nadh c+2mba c (2MBALDH__cytop)
   2mbald c 2 methylbutyraldehyde C5H10O + nad c Nicotinamide adenine dinucleotide + h2o c H2O H2O ⇌ 2 h c H+ + nadh c Nicotinamide adenine dinucleotide - reduced + 2mba c 2 methyl butanoic acid  (cytosol)

107. h c+ddeacp c+malacp c→co2 c+3oxtdacp c+acp c (MCMAT6__cytop)
   h c H+ + ddeacp c Dodecanoyl acyl carrier protein + malacp_c_Malonyl acyl carrier protein → co2 c CO2 CO2 + 3oxtdacp c 3 Oxotetradecanoyl acyl carrier protein + acp c Acyl carrier Protein  (cytosol)
   Genes: NP_216382 or NP_216329

108. h c+nadph c+3oxtdacp c→nadp c+3htdacp c (HTDR6__cytop)
   h c H+ + nadph c Nicotinamide adenine dinucleotide phosphate - reduced + 3oxtdacp c 3 Oxotetradecanoyl acyl carrier protein → nadp c Nicotinamide adenine dinucleotide phosphate + 3htdacp c 3R 3 Hydroxytetradecanoyl acyl carrier protein  (cytosol)
   Genes: NP_218265 or NP_216660 or NP_217226 or NP_215679 or NP_215599 or NP_216808 or NP_218440 or NP_215455

109. acald c+h2o c+nadp c→ac c+2.0h c+nadph c (ALDD2y__cytop), EC 1.2.1.5, 1.2.1.4
   acald c Acetaldehyde + nadp c Nicotinamide adenine dinucleotide phosphate + h2o c H2O H2O → ac c Acetate + 2 h c H+ + nadph c Nicotinamide adenine dinucleotide phosphate - reduced  (cytosol)
   Genes: NP_217224 or NP_217947 or YP_177979 or NP_217554 or NP_218275 or NP_217896 or NP_216897 or NP_216437

110. cys L c+achms c⇌ac c+cyst L c+h c (METB1__cytop), EC 2.5.1.48
   achms c O Acetyl L homoserine C6H11NO4 + cys L c L-Cysteine ⇌ ac c Acetate + h c H+ + cyst L c L-Cystathionine  (cytosol)
   Genes: NP_217866 or NP_217910 or NP_218225

111. cyst L c+h2o c→2obut c+cys L c+nh4 c (CYSTGL__cytop), EC 4.4.1.1
   cyst L c L-Cystathionine + h2o c H2O H2O → 2obut c 2-Oxobutanoate + cys L c L-Cysteine + nh4 c Ammonium  (cytosol)
   Genes: NP_217866 or NP_217910 or NP_218225

112. 2obut c+h c+pyr c→2ahbut c+co2 c (ACHBS__cytop), EC 2.2.1.6
   h c H+ + 2obut c 2-Oxobutanoate + pyr c Pyruvate → co2 c CO2 CO2 + 2ahbut c (S)-2-Aceto-2-hydroxybutanoate  (cytosol)
   Genes: NP_215011 or NP_217017 or YP_177814 or (NP_215011 and NP_217017 and YP_177814 and YP_177994 and NP_217740) or YP_177994

113. 2ahbut c+h c+nadph c⇌23dhmp c+nadp c (KARA2__cytop), EC 1.1.1.86
   h c H+ + nadph c Nicotinamide adenine dinucleotide phosphate - reduced + 2ahbut c (S)-2-Aceto-2-hydroxybutanoate ⇌ 23dhmp c (R)-2,3-Dihydroxy-3-methylpentanoate + nadp c Nicotinamide adenine dinucleotide phosphate  (cytosol)
   Genes: NP_216130

114. 23dhmp c→3mop c+h2o c (DHAD2__cytop), EC 4.2.1.9
   23dhmp c (R)-2,3-Dihydroxy-3-methylpentanoate → 3mop c (S)-3-Methyl-2-oxopentanoate + h2o c H2O H2O  (cytosol)
   Genes: NP_214943

115. 3mop c+trp L c⇌ile L c+indpyr c (aratry2__cytop)
   trp L c L-Tryptophan + 3mop c (S)-3-Methyl-2-oxopentanoate ⇌ indpyr c Indolepyruvate C11H8NO3 + ile L c L-Isoleucine  (cytosol)
   Genes: NP_215795 or NP_216159 or NP_217059

116. 3mop c+tyr L c⇌34hpp c+ile L c (aratyr2__cytop)
   tyr L c L-Tyrosine + 3mop c (S)-3-Methyl-2-oxopentanoate ⇌ ile L c L-Isoleucine + 34hpp c 3-(4-Hydroxyphenyl)pyruvate  (cytosol)
   Genes: NP_215795 or NP_216159 or NP_217059

117. akg c+tyr L c⇌34hpp c+glu L c (TYRTA_copy1__cytop), EC 2.6.1.57, 2.6.1.5, 2.6.1.1, 2.6.1.9
   akg c 2-Oxoglutarate + tyr L c L-Tyrosine ⇌ glu L c L-Glutamate + 34hpp c 3-(4-Hydroxyphenyl)pyruvate  (cytosol)
   Genes: NP_215795 or NP_216159 or NP_217059

118. 4mop c+tyr L c⇌34hpp c+leu L c (aratyr1__cytop)
   tyr L c L-Tyrosine + 4mop c 4-Methyl-2-oxopentanoate ⇌ leu L c L-Leucine + 34hpp c 3-(4-Hydroxyphenyl)pyruvate  (cytosol)
   Genes: NP_215795 or NP_216159 or NP_217059

119. tyr L c+indpyr c⇌34hpp c+trp L c (aratyr4__cytop)
   indpyr c Indolepyruvate C11H8NO3 + tyr L c L-Tyrosine ⇌ trp L c L-Tryptophan + 34hpp c 3-(4-Hydroxyphenyl)pyruvate  (cytosol)
   Genes: NP_215795 or NP_216159 or NP_217059

120. phpyr c+tyr L c⇌34hpp c+phe L c (aratyr3__cytop)
   tyr L c L-Tyrosine + phpyr c Phenylpyruvate ⇌ 34hpp c 3-(4-Hydroxyphenyl)pyruvate + phe L c L-Phenylalanine  (cytosol)
   Genes: NP_215795 or NP_216159 or NP_217059

121. 3mop c+phe L c⇌ile L c+phpyr c (araphe2__cytop)
   3mop c (S)-3-Methyl-2-oxopentanoate + phe L c L-Phenylalanine ⇌ phpyr c Phenylpyruvate + ile L c L-Isoleucine  (cytosol)
   Genes: NP_215795 or NP_216159 or NP_217059

122. atp c+ile L c+trnaile c→amp c+h c+iletrna c+ppi c (ILETRS_1__cytop)
   ile L c L-Isoleucine + trnaile c TRNA(Ile) + atp c ATP C10H12N5O13P3 → amp c AMP C10H12N5O7P + h c H+ + iletrna c L-Isoleucyl-tRNA(Ile) + ppi c Diphosphate  (cytosol)
   Genes: NP_218336

123. h c+nadph c+3oxhacp c→nadp c+3hhacp c (HHYR2__cytop)
   3oxhacp c 3 Oxohexanoyl acyl carrier protein + h c H+ + nadph c Nicotinamide adenine dinucleotide phosphate - reduced → nadp c Nicotinamide adenine dinucleotide phosphate + 3hhacp c 3 Hydroxyhexanoyl acp  (cytosol)
   Genes: NP_218265 or NP_216660 or NP_217226 or NP_215679 or NP_215599 or NP_216808 or NP_218440 or NP_215455

124. hom L c+nadp c⇌aspsa c+h c+nadph c (HSDy__cytop), EC 1.1.1.3
   hom L c L-Homoserine + nadp c Nicotinamide adenine dinucleotide phosphate ⇌ h c H+ + nadph c Nicotinamide adenine dinucleotide phosphate - reduced + aspsa c L-Aspartate 4-semialdehyde  (cytosol)
   Genes: NP_214989

125. aspsa c+pyr c→23dhdp c+h c+2.0h2o c (DHDPS__cytop)
   aspsa c L-Aspartate 4-semialdehyde + pyr c Pyruvate → 23dhdp c 2,3-Dihydrodipicolinate + h c H+ + 2 h2o c H2O H2O  (cytosol)
   Genes: NP_214719

126. 23dhdp c+h c+nadph c→nadp c+thdp c (DHDPRy__cytop), EC 1.3.1.26
   23dhdp c 2,3-Dihydrodipicolinate + h c H+ + nadph c Nicotinamide adenine dinucleotide phosphate - reduced → thdp c 2,3,4,5-Tetrahydrodipicolinate + nadp c Nicotinamide adenine dinucleotide phosphate  (cytosol)
   Genes: YP_177868

127. betald c+h2o c+nadp c→glyb c+2.0h c+nadph c (BETALDHy__cytop), EC 1.2.1.8
   nadp c Nicotinamide adenine dinucleotide phosphate + betald c Betaine aldehyde + h2o c H2O H2O → 2 h c H+ + nadph c Nicotinamide adenine dinucleotide phosphate - reduced + glyb c Glycine betaine  (cytosol)
   Genes: NP_217224 or NP_217947 or YP_177979 or NP_217554 or NP_218275 or NP_217896 or YP_177667 or NP_216897 or NP_216437

128. h c+2.0pyr c→alac S c+co2 c (ACLS__cytop), EC 2.2.1.6
   h c H+ + 2 pyr c Pyruvate → co2 c CO2 CO2 + alac S c (S)-2-Acetolactate  (cytosol)
   Genes: NP_215011 or NP_217017 or NP_214928 or YP_177814 or (NP_215011 and NP_217017 and YP_177814 and YP_177994 and NP_217740) or YP_177994 or NP_217740

129. h c+nadh c+t3c7mrseACP c→nad c+tdeACP c (EAR141x__cytop), EC 1.3.1.9
   h c H+ + nadh c Nicotinamide adenine dinucleotide - reduced + t3c7mrseACP c Trans-3-cis-7-myristoleoyl-[acyl-carrier protein] → tdeACP c Cis-tetradec-7-enoyl-[acyl-carrier protein] (n-C14:1) + nad c Nicotinamide adenine dinucleotide  (cytosol)
   Genes: YP_177674

130. acald c+h2o c+nad c→ac c+2.0h c+nadh c (ALDD2x__cytop), EC 1.2.1.5, 1.2.1.3
   acald c Acetaldehyde + nad c Nicotinamide adenine dinucleotide + h2o c H2O H2O → ac c Acetate + 2 h c H+ + nadh c Nicotinamide adenine dinucleotide - reduced  (cytosol)
   Genes: NP_217224 or NP_217947 or YP_177979 or NP_217554 or NP_218275 or NP_217896 or NP_216897 or NP_216437

131. 2.0ala D c+atp c⇌adp c+alaala c+h c+pi c (ALAALAr__cytop), EC 6.3.2.4
   2 ala D c D-Alanine + atp c ATP C10H12N5O13P3 ⇌ pi c Phosphate + adp c ADP C10H12N5O10P2 + h c H+ + alaala c D-Alanyl-D-alanine  (cytosol)
   Genes: NP_218000

132. alaala c+atp c+ugmd c→adp c+h c+pi c+ugmda c (UGMDDS__cytop), EC 6.3.2.10
   alaala c D-Alanyl-D-alanine + ugmd c UDP-N-acetylmuramoyl-L-alanyl-D-gamma-glutamyl-meso-2,6-diaminopimelate + atp c ATP C10H12N5O13P3 → pi c Phosphate + adp c ADP C10H12N5O10P2 + h c H+ + ugmda c UDP-N-acetylmuramoyl-L-alanyl-D-glutamyl-meso-2,6-diaminopimeloyl-D-alanyl-D-alanine  (cytosol)
   Genes: NP_216674

133. 3ohodcoa c+h c+nadh c⇌3hodcoa c+nad c (HACD8__cytop), EC 1.1.1.35
   h c H+ + nadh c Nicotinamide adenine dinucleotide - reduced + 3ohodcoa c 3-Oxooctadecanoyl-CoA ⇌ nad c Nicotinamide adenine dinucleotide + 3hodcoa c (S)-3-Hydroxyoctadecanoyl-CoA  (cytosol)
   Genes: YP_178004

134. 3hodcoa c+nad c→3ohodcoa c+h c+nadh c (HACD8i__cytop), EC 1.1.1.35
   nad c Nicotinamide adenine dinucleotide + 3hodcoa c (S)-3-Hydroxyoctadecanoyl-CoA → h c H+ + nadh c Nicotinamide adenine dinucleotide - reduced + 3ohodcoa c 3-Oxooctadecanoyl-CoA  (cytosol)
   Genes: YP_178004

135. 3ohodcoa c+coa c→accoa c+pmtcoa c (ACACT8r__cytop)
   3ohodcoa c 3-Oxooctadecanoyl-CoA + coa c Coenzyme A → accoa c Acetyl-CoA + pmtcoa c Palmitoyl-CoA (n-C16:0CoA)  (cytosol)
   Genes: NP_215200 or NP_216736 or NP_218141 or YP_177985 or NP_214930 or NP_215087

136. accoa c+h2o c+oaa c→cit c+coa c+h c (CS__cytop), EC 2.3.3.3, 2.3.3.1, 2.3.3.16
   accoa c Acetyl-CoA + oaa c Oxaloacetate + h2o c H2O H2O → h c H+ + cit c Citrate + coa c Coenzyme A  (cytosol)
   Genes: NP_217821 or NP_215801 or NP_214625

137. cit c⇌acon C c+h2o c (ACONTa__cytop), EC 4.2.1.3
   cit c Citrate ⇌ acon C c Cis-Aconitate + h2o c H2O H2O  (cytosol)
   Genes: NP_216135